v4.1.2 (Halion1/dFBA-Y.lipo): Fatty acid degradation
Organism: Yarrowia lipolytica
81 reactions and 25 genes.

- 3-oxooctadecanoyl-CoA + coenzyme A → acetyl-CoA + palmitoyl-CoA in the peroxisome. acetyl-CoA C-acyltransferase (palmitoyl-CoA) (EC 2.3.1.16), encoded by YALI0E18568g. Reaction included due to orthology and bidirectional BLAST with S. cerevisiae gene, added by getModelFromHomology
- oxygen + palmitoyl-CoA → hexadec-2-enoyl-CoA + hydrogen peroxide in the peroxisome. acyl-CoA oxidase (hexadecanoyl-CoA) (EC 1.3.3.6), encoded by YALI0D24750g.
- ATP + coenzyme A + palmitate ⇌ AMP + palmitoyl-CoA + diphosphate in the peroxisome. fatty-acid--CoA ligase (hexadecanoate) (EC 6.2.1.3), encoded by YALI0E16016g. KEGG R01280. Reaction included due to orthology with S. cerevisiae gene
- 3-oxohexacosanoyl-CoA + coenzyme A → acetyl-CoA + tetracosanoyl-CoA in the peroxisome. acetyl-CoA C-acyltransferase (tetracosanoyl-CoA) (EC 2.3.1.16), encoded by YALI0E18568g. Reaction included due to orthology and bidirectional BLAST with S. cerevisiae gene, added by getModelFromHomology
- oxygen + tetracosanoyl-CoA → hydrogen peroxide + trans-tetracos-2-enoyl-CoA in the peroxisome. acyl-CoA oxidase (tetracosanoyl-CoA) (EC 1.3.3.6), encoded by YALI0E32835g or YALI0E06567g or YALI0D24750g or YALI0C23859g or YALI0E27654g or YALI0F10857g. PMID 12697341. POX2, POX4, POX5
- 3-oxopalmitoyl-CoA + coenzyme A → acetyl-CoA + myristoyl-CoA in the peroxisome. acetyl-CoA C-acyltransferase (myristoyl-CoA) (EC 2.3.1.16), encoded by YALI0E18568g. KEGG R03991. Reaction included due to orthology and bidirectional BLAST with S. cerevisiae gene, added by getModelFromHomology
- myristoyl-CoA + oxygen → hydrogen peroxide + trans-tetradec-2-enoyl-CoA in the peroxisome. acyl-CoA oxidase (tetradecanoyl-CoA) (EC 1.3.3.6), encoded by YALI0D24750g.
- ATP + coenzyme A + myristate ⇌ AMP + myristoyl-CoA + diphosphate in the peroxisome. fatty-acid--CoA ligase (tetradecanoate) (EC 6.2.1.3), encoded by YALI0E16016g. Reaction included due to orthology with S. cerevisiae gene
- 2 acetyl-CoA → acetoacetyl-CoA + coenzyme A in the cytoplasm. acetyl-CoA C-acetyltransferase (EC 2.3.1.9), encoded by YALI0B08536g or YALI0E11099g.
- 2 acetyl-CoA → acetoacetyl-CoA + coenzyme A in the mitochondrion. acetyl-CoA C-acetyltransferase (EC 2.3.1.9), encoded by YALI0B08536g or YALI0E11099g.
- 3-oxotetradecanoyl-CoA + coenzyme A → acetyl-CoA + lauroyl-CoA in the peroxisome. acetyl-CoA C-acyltransferase (lauroyl-CoA) (EC 2.3.1.16), encoded by YALI0E18568g. KEGG R03858. Reaction included due to orthology and bidirectional BLAST with S. cerevisiae gene, added by getModelFromHomology
- lauroyl-CoA + oxygen → hydrogen peroxide + trans-dodec-2-enoyl-CoA in the peroxisome. acyl-CoA oxidase (dodecanoyl-CoA) (EC 1.3.3.6), encoded by YALI0D24750g.
- ATP + coenzyme A + laurate ⇌ AMP + lauroyl-CoA + diphosphate in the peroxisome. fatty-acid--CoA ligase (dodecanoate) (EC 6.2.1.3), encoded by YALI0E16016g. Reaction included due to orthology with S. cerevisiae gene
- 3-oxodecanoyl-CoA + coenzyme A → acetyl-CoA + octanoyl-CoA in the peroxisome. acetyl-CoA C-acyltransferase (octanoyl-CoA) (EC 2.3.1.16), encoded by YALI0E18568g. KEGG R03778. Reaction included due to orthology and bidirectional BLAST with S. cerevisiae gene, added by getModelFromHomology
- ATP + coenzyme A + octanoate ⇌ AMP + octanoyl-CoA + diphosphate in the peroxisome. fatty-acid--CoA ligase (octanoate) (EC 6.2.1.3), encoded by YALI0E16016g. Reaction included due to orthology with S. cerevisiae gene
- octanoyl-CoA + oxygen → hydrogen peroxide + trans-oct-2-enoyl-CoA in the peroxisome. acyl-CoA oxidase (octanoyl-CoA) (EC 1.3.3.6), encoded by YALI0D24750g or YALI0D27654g or YALI0C23859g. PMID 12697341. POX3, POX4, POX5
- 3-oxolauroyl-CoA + coenzyme A → acetyl-CoA + decanoyl-CoA in the peroxisome. acetyl-CoA C-acyltransferase (decanoyl-CoA) (EC 2.3.1.16), encoded by YALI0E18568g. KEGG R04742. Reaction included due to orthology and bidirectional BLAST with S. cerevisiae gene, added by getModelFromHomology
- decanoyl-CoA + oxygen → hydrogen peroxide + trans-dec-2-enoyl-CoA in the peroxisome. acyl-CoA oxidase (decanoyl-CoA) (EC 1.3.3.6), encoded by YALI0D24750g.
- ATP + coenzyme A + decanoate ⇌ AMP + decanoyl-CoA + diphosphate in the peroxisome. fatty-acid--CoA ligase (decanoate) (EC 6.2.1.3), encoded by YALI0E16016g. Reaction included due to orthology with S. cerevisiae gene
- hexacosanoyl-CoA + oxygen → hydrogen peroxide + trans-hexacos-2-enoyl-CoA in the peroxisome. acyl-CoA oxidase (hexacosanoyl-CoA) (EC 1.3.3.6), encoded by YALI0D24750g.
- acetaldehyde + H+ + NADH → ethanol + NAD in the mitochondrion. mitochondrial alcohol dehydrogenase (EC 1.1.1.1), encoded by YALI0A15147g or YALI0A16379g or YALI0D25630g or YALI0E07766g or YALI0E17787g. PMID 12499363. KEGG R00754. Reaction included due to orthology with S. cerevisiae gene, added by getModelFromHomology
- 2-methylbutanal + H+ + NADH → 2-methylbutanol + NAD in the cytoplasm. aldehyde dehydrogenase (2-methylbutanol, NAD) (EC 1.1.1.-, 1.1.1.1, 1.1.1.284), encoded by YALI0A15147g or YALI0A16379g or YALI0D25630g or YALI0E07766g or YALI0E17787g or YALI0F09603g. PMID 12702265. Reaction included due to orthology with S. cerevisiae gene, added by getModelFromHomology
- 2-methylbutanal + H+ + NADH → 2-methylbutanol + NAD in the mitochondrion. aldehyde dehydrogenase (2-methylbutanol, NAD) (EC 1.1.1.1), encoded by YALI0A15147g or YALI0A16379g or YALI0D25630g or YALI0E07766g or YALI0E17787g. PMID 12499363. Reaction included due to orthology with S. cerevisiae gene, added by getModelFromHomology
- H+ + NADH + phenylacetaldehyde → 2-phenylethanol + NAD in the cytoplasm. aldehyde dehydrogenase (2-phenylethanol, NAD) (EC 1.1.1.-, 1.1.1.1, 1.1.1.284), encoded by YALI0A15147g or YALI0A16379g or YALI0D25630g or YALI0E07766g or YALI0E17787g or YALI0F09603g. PMID 12702265. KEGG R02611. Reaction included due to orthology with S. cerevisiae gene, added by getModelFromHomology
- H+ + NADH + phenylacetaldehyde → 2-phenylethanol + NAD in the mitochondrion. aldehyde dehydrogenase (2-phenylethanol, NAD) (EC 1.1.1.1), encoded by YALI0A15147g or YALI0A16379g or YALI0D25630g or YALI0E07766g or YALI0E17787g. PMID 12499363. KEGG R02611. Reaction included due to orthology with S. cerevisiae gene, added by getModelFromHomology
- acetaldehyde + H2O + NAD → acetate + 2 H+ + NADH in the mitochondrion. aldehyde dehydrogenase (acetylaldehyde, NAD) (EC 1.2.1.5), encoded by YALI0C03025g or YALI0D07942g or YALI0E00264g or YALI0F04444g. PMID 15256563. KEGG R00710. Reaction included due to orthology with S. cerevisiae gene, added by getModelFromHomology
- acetaldehyde + H2O + NADP(+) → acetate + 2 H+ + NADPH in the mitochondrion. aldehyde dehydrogenase (acetylaldehyde, NADP) (EC 1.2.1.5), encoded by YALI0C03025g or YALI0D07942g or YALI0E00264g or YALI0F04444g. PMID 15256563. KEGG R00711. Reaction included due to orthology with S. cerevisiae gene, added by getModelFromHomology
- H2O + indol-3-ylacetaldehyde + NAD → 2 H+ + indole-3-acetate + NADH in the mitochondrion. aldehyde dehydrogenase (indole-3-acetaldehyde, NAD) (EC 1.2.1.5), encoded by YALI0C03025g or YALI0D07942g or YALI0E00264g or YALI0F04444g. KEGG R02678. Reaction included due to orthology with S. cerevisiae gene, added by getModelFromHomology
- H2O + indol-3-ylacetaldehyde + NADP(+) → 2 H+ + indole-3-acetate + NADPH in the cytoplasm. aldehyde dehydrogenase (indole-3-acetaldehyde, NADP) (EC 1.2.1.4), encoded by YALI0C03025g or YALI0D07942g or YALI0E00264g or YALI0F04444g. Reaction included due to orthology with S. cerevisiae gene, added by getModelFromHomology
- H2O + indol-3-ylacetaldehyde + NADP(+) → 2 H+ + indole-3-acetate + NADPH in the mitochondrion. aldehyde dehydrogenase (indole-3-acetaldehyde, NADP) (EC 1.2.1.5), encoded by YALI0C03025g or YALI0D07942g or YALI0E00264g or YALI0F04444g. PMID 9675847. Reaction included due to orthology with S. cerevisiae gene, added by getModelFromHomology
- 3-methylbutanal + H+ + NADH → isoamylol + NAD in the cytoplasm. aldehyde dehydrogenase (isoamyl alcohol, NAD) (EC 1.1.1.-, 1.1.1.1, 1.1.1.284), encoded by YALI0A15147g or YALI0A16379g or YALI0D25630g or YALI0E07766g or YALI0E17787g or YALI0F09603g. PMID 12702265. KEGG R05685. Reaction included due to orthology with S. cerevisiae gene, added by getModelFromHomology
- 3-methylbutanal + H+ + NADH → isoamylol + NAD in the mitochondrion. aldehyde dehydrogenase (isoamyl alcohol, NAD) (EC 1.1.1.1), encoded by YALI0A15147g or YALI0A16379g or YALI0D25630g or YALI0E07766g or YALI0E17787g. PMID 12499363. KEGG R05685. Reaction included due to orthology with S. cerevisiae gene, added by getModelFromHomology
- H+ + isobutyraldehyde + NADH → isobutanol + NAD in the cytoplasm. aldehyde dehydrogenase (isobutyl alcohol, NAD) (EC 1.1.1.-, 1.1.1.1, 1.1.1.284), encoded by YALI0A15147g or YALI0A16379g or YALI0D25630g or YALI0E07766g or YALI0E17787g or YALI0F09603g. PMID 12702265. Reaction included due to orthology with S. cerevisiae gene, added by getModelFromHomology
- H+ + isobutyraldehyde + NADH → isobutanol + NAD in the mitochondrion. aldehyde dehydrogenase (isobutyl alcohol, NAD) (EC 1.1.1.1), encoded by YALI0A15147g or YALI0A16379g or YALI0D25630g or YALI0E07766g or YALI0E17787g. PMID 12499363. Reaction included due to orthology with S. cerevisiae gene, added by getModelFromHomology
- H+ + indol-3-ylacetaldehyde + NADH → NAD + tryptophol in the cytoplasm. aldehyde dehydrogenase (tryptophol, NAD) (EC 1.1.1.-, 1.1.1.1, 1.1.1.284), encoded by YALI0A15147g or YALI0A16379g or YALI0D25630g or YALI0E07766g or YALI0E17787g or YALI0F09603g. PMID 12702265. KEGG R02679. Reaction included due to orthology with S. cerevisiae gene, added by getModelFromHomology
- H+ + indol-3-ylacetaldehyde + NADH → NAD + tryptophol in the mitochondrion. aldehyde dehydrogenase (tryptophol, NAD) (EC 1.1.1.1), encoded by YALI0A15147g or YALI0A16379g or YALI0D25630g or YALI0E07766g or YALI0E17787g. PMID 12499363. KEGG R02679. Reaction included due to orthology with S. cerevisiae gene, added by getModelFromHomology
- 4-aminobutanal + H2O + NAD → gamma-aminobutyrate + 2 H+ + NADH in the mitochondrion. Aminobutyraldehyde dehydrogenase (EC 1.2.1.5), encoded by YALI0C03025g or YALI0D07942g or YALI0E00264g or YALI0F04444g. KEGG R02549.
- formaldehyde + glutathione + NAD → H+ + NADH + S-formylglutathione in the cytoplasm. formaldehyde dehydrogenase (EC 1.1.1.-, 1.1.1.1, 1.1.1.284), encoded by YALI0F09603g. Reaction included due to orthology and bidirectional BLAST with S. cerevisiae gene, added by getModelFromHomology
- coenzyme A + ATP + laurate ⇌ lauroyl-CoA + AMP + diphosphate in the endoplasmic reticulum membrane. fatty-acid--CoA ligase (dodecanoate), ER membrane (EC 6.2.1.3), encoded by YALI0D17864g. PMID 22345606. Reaction included due to orthology and bidirectional BLAST with S. cerevisiae gene, added by getModelFromHomology
- coenzyme A + ATP + myristate ⇌ myristoyl-CoA + AMP + diphosphate in the endoplasmic reticulum membrane. fatty-acid--CoA ligase (tetradecanoate), ER membrane (EC 6.2.1.3), encoded by YALI0D17864g. PMID 22345606. Reaction included due to orthology and bidirectional BLAST with S. cerevisiae gene, added by getModelFromHomology
- coenzyme A + ATP + palmitate ⇌ palmitoyl-CoA + AMP + diphosphate in the endoplasmic reticulum membrane. fatty-acid--CoA ligase (hexadecanoate), ER membrane (EC 6.2.1.3), encoded by YALI0D17864g. PMID 22345606. Reaction included due to orthology and bidirectional BLAST with S. cerevisiae gene, added by getModelFromHomology
- coenzyme A + ATP + palmitoleate ⇌ palmitoleoyl-CoA + AMP + diphosphate in the endoplasmic reticulum membrane. fatty-acid--CoA ligase (hexadecenoate), ER membrane (EC 6.2.1.3), encoded by YALI0D17864g. PMID 22345606. Reaction included due to orthology and bidirectional BLAST with S. cerevisiae gene, added by getModelFromHomology
- coenzyme A + ATP + stearate ⇌ stearoyl-CoA + AMP + diphosphate in the endoplasmic reticulum membrane. fatty-acid--CoA ligase (octadecanoate), ER membrane (EC 6.2.1.3), encoded by YALI0D17864g. PMID 22345606. Reaction included due to orthology and bidirectional BLAST with S. cerevisiae gene, added by getModelFromHomology
- coenzyme A + ATP + oleate ⇌ oleoyl-CoA + AMP + diphosphate in the endoplasmic reticulum membrane. fatty-acid--CoA ligase (octadecenoate), ER membrane (EC 6.2.1.3), encoded by YALI0D17864g. PMID 22345606. Reaction included due to orthology and bidirectional BLAST with S. cerevisiae gene, added by getModelFromHomology
- coenzyme A + ATP + laurate ⇌ diphosphate + AMP + lauroyl-CoA in the lipid particle. fatty-acid--CoA ligase (dodecanoate), lipid particle (EC 6.2.1.3), encoded by YALI0D17864g. PMID 22345606. Reaction included due to orthology and bidirectional BLAST with S. cerevisiae gene, added by getModelFromHomology
- coenzyme A + ATP + myristate ⇌ diphosphate + AMP + myristoyl-CoA in the lipid particle. fatty-acid--CoA ligase (tetradecanoate), lipid particle (EC 6.2.1.3), encoded by YALI0D17864g. PMID 22345606. Reaction included due to orthology and bidirectional BLAST with S. cerevisiae gene, added by getModelFromHomology
- coenzyme A + ATP + palmitate ⇌ diphosphate + AMP + palmitoyl-CoA in the lipid particle. fatty-acid--CoA ligase (hexadecanoate), lipid particle (EC 6.2.1.3), encoded by YALI0D17864g. PMID 22345606. Reaction included due to orthology and bidirectional BLAST with S. cerevisiae gene, added by getModelFromHomology
- coenzyme A + ATP + palmitoleate ⇌ diphosphate + AMP + palmitoleoyl-CoA in the lipid particle. fatty-acid--CoA ligase (hexadecenoate), lipid particle (EC 6.2.1.3), encoded by YALI0D17864g. PMID 22345606. Reaction included due to orthology and bidirectional BLAST with S. cerevisiae gene, added by getModelFromHomology
- coenzyme A + ATP + stearate ⇌ diphosphate + AMP + stearoyl-CoA in the lipid particle. fatty-acid--CoA ligase (octadecanoate), lipid particle (EC 6.2.1.3), encoded by YALI0D17864g. PMID 22345606. Reaction included due to orthology and bidirectional BLAST with S. cerevisiae gene, added by getModelFromHomology
- coenzyme A + ATP + oleate ⇌ diphosphate + AMP + oleoyl-CoA in the lipid particle. fatty-acid--CoA ligase (octadecenoate), lipid particle (EC 6.2.1.3), encoded by YALI0D17864g. PMID 22345606. Reaction included due to orthology and bidirectional BLAST with S. cerevisiae gene, added by getModelFromHomology
- ATP + coenzyme A + arachidate ⇌ AMP + diphosphate + icosanoyl-CoA in the cell envelope. fatty-acid--CoA ligase (arachidate), cell envelope (EC 6.2.1.3), encoded by YALI0D17864g. PMID 22345606. Reaction included due to orthology and bidirectional BLAST with S. cerevisiae gene, added by getModelFromHomology
- ATP + coenzyme A + behenate ⇌ AMP + diphosphate + docosanoyl-CoA in the cell envelope. fatty-acid--CoA ligase (behenate), cell envelope (EC 6.2.1.3), encoded by YALI0D17864g. PMID 22345606. Reaction included due to orthology and bidirectional BLAST with S. cerevisiae gene, added by getModelFromHomology
- ATP + coenzyme A + lignoceric acid ⇌ AMP + diphosphate + tetracosanoyl-CoA in the cell envelope. fatty-acid--CoA ligase (lignoceric acid), cell envelope (EC 6.2.1.3), encoded by YALI0D17864g. PMID 22345606. Reaction included due to orthology and bidirectional BLAST with S. cerevisiae gene, added by getModelFromHomology
- ATP + coenzyme A + cerotic acid ⇌ AMP + diphosphate + hexacosanoyl-CoA in the cell envelope. fatty-acid--CoA ligase (cerotic acid), cell envelope (EC 6.2.1.3), encoded by YALI0D17864g. PMID 22345606. Reaction included due to orthology and bidirectional BLAST with S. cerevisiae gene, added by getModelFromHomology
- oxygen + palmitoleoyl-CoA → hydrogen peroxide + trans-2,cis-9-hexadecadienoyl-CoA in the peroxisome. acyl-CoA oxidase (palmitoleoyl-CoA) (EC 1.3.3.6), encoded by YALI0E32835g or YALI0E06567g or YALI0D24750g or YALI0C23859g or YALI0E27654g or YALI0F10857g. PMID 12697341. POX2, POX4, POX5
- oleoyl-CoA + oxygen → hydrogen peroxide + trans-2,cis-9-octadecadienoyl-CoA in the peroxisome. acyl-CoA oxidase (oleoyl-CoA) (EC 1.3.3.6), encoded by YALI0E32835g or YALI0E06567g or YALI0D24750g or YALI0C23859g or YALI0E27654g or YALI0F10857g. PMID 12697341. POX2, POX4, POX5
- coenzyme A + acetoacetyl-CoA → 2 acetyl-CoA in the peroxisome. acetyl-CoA C-acyltransferase (acetyl-CoA) (EC 2.3.1.16), encoded by YALI0E18568g. PMID 12697341. Reaction included due to orthology and bidirectional BLAST with S. cerevisiae gene, added by getModelFromHomology
- coenzyme A + 3-oxohexanoyl-CoA → acetyl-CoA + butanoyl-CoA in the peroxisome. acetyl-CoA C-acyltransferase (butanoyl-CoA) (EC 2.3.1.16), encoded by YALI0E18568g. PMID 12697341. Reaction included due to orthology and bidirectional BLAST with S. cerevisiae gene, added by getModelFromHomology
- oxygen + butanoyl-CoA → hydrogen peroxide + trans-but-2-enoyl-CoA in the peroxisome. acyl-CoA oxidase (butanoyl-CoA) (EC 1.3.3.6), encoded by YALI0D24750g or YALI0D27654g or YALI0C23859g. PMID 12697341. POX3, POX4, POX5
- coenzyme A + 3-oxooctanoyl-CoA → acetyl-CoA + hexanoyl-CoA in the peroxisome. acetyl-CoA C-acyltransferase (hexanoyl-CoA) (EC 2.3.1.16), encoded by YALI0E18568g. PMID 12697341. Reaction included due to orthology and bidirectional BLAST with S. cerevisiae gene, added by getModelFromHomology
- oxygen + hexanoyl-CoA → hydrogen peroxide + trans-hex-2-enoyl-CoA in the peroxisome. acyl-CoA oxidase (hexanoyl-CoA) (EC 1.3.3.6), encoded by YALI0D24750g or YALI0D27654g or YALI0C23859g. PMID 12697341. POX3, POX4, POX5
- coenzyme A + 3-oxoicosanoyl-CoA → acetyl-CoA + stearoyl-CoA in the peroxisome. acetyl-CoA C-acyltransferase (stearoyl-CoA) (EC 2.3.1.16), encoded by YALI0E18568g. PMID 12697341. Reaction included due to orthology and bidirectional BLAST with S. cerevisiae gene, added by getModelFromHomology
- oxygen + stearoyl-CoA → hydrogen peroxide + trans-octadec-2-enoyl-CoA in the peroxisome. acyl-CoA oxidase (octadecanoyl-CoA) (EC 1.3.3.6), encoded by YALI0D24750g.
- coenzyme A + 3-oxodocosanoyl-CoA → acetyl-CoA + icosanoyl-CoA in the peroxisome. acetyl-CoA C-acyltransferase (icosanoyl-CoA) (EC 2.3.1.16), encoded by YALI0E18568g. PMID 12697341. Reaction included due to orthology and bidirectional BLAST with S. cerevisiae gene, added by getModelFromHomology
- oxygen + icosanoyl-CoA → hydrogen peroxide + trans-icos-2-enoyl-CoA in the peroxisome. acyl-CoA oxidase (icosanoyl-CoA) (EC 1.3.3.6), encoded by YALI0E32835g or YALI0E06567g or YALI0D24750g or YALI0C23859g or YALI0E27654g or YALI0F10857g. PMID 12697341. POX2, POX4, POX5
- coenzyme A + 3-oxotetracosanoyl-CoA → acetyl-CoA + docosanoyl-CoA in the peroxisome. acetyl-CoA C-acyltransferase (docosanoyl-CoA) (EC 2.3.1.16), encoded by YALI0E18568g. PMID 12697341. Reaction included due to orthology and bidirectional BLAST with S. cerevisiae gene, added by getModelFromHomology
- oxygen + docosanoyl-CoA → hydrogen peroxide + trans-docos-2-enoyl-CoA in the peroxisome. acyl-CoA oxidase (docosanoyl-CoA) (EC 1.3.3.6), encoded by YALI0E32835g or YALI0E06567g or YALI0D24750g or YALI0C23859g or YALI0E27654g or YALI0F10857g. PMID 12697341. POX2, POX4, POX5
- coenzyme A + 3-oxo-cis-hexadec-9-enoyl-CoA → acetyl-CoA + cis-tetradec-7-enoyl-CoA in the peroxisome. acetyl-CoA C-acyltransferase (cis-tetradec-7-enoyl-CoA) (EC 2.3.1.16), encoded by YALI0E18568g. PMID 12697341. Reaction included due to orthology and bidirectional BLAST with S. cerevisiae gene, added by getModelFromHomology
- oxygen + cis-tetradec-7-enoyl-CoA → hydrogen peroxide + trans-2,cis-7-tetradecadienoyl-CoA in the peroxisome. acyl-CoA oxidase (cis-tetradec-7-enoyl-CoA) (EC 1.3.3.6), encoded by YALI0E32835g or YALI0E06567g or YALI0D24750g or YALI0C23859g or YALI0E27654g or YALI0F10857g. PMID 12697341. POX2, POX4, POX5
- coenzyme A + 3-oxo-cis-tetradec-7-enoyl-CoA → acetyl-CoA + cis-dodec-5-enoyl-CoA in the peroxisome. acetyl-CoA C-acyltransferase (cis-dodec-5-enoyl-CoA) (EC 2.3.1.16), encoded by YALI0E18568g. PMID 12697341. Reaction included due to orthology and bidirectional BLAST with S. cerevisiae gene, added by getModelFromHomology
- oxygen + cis-dodec-5-enoyl-CoA → hydrogen peroxide + trans-2,cis-5-dodecadienoyl-CoA in the peroxisome. acyl-CoA oxidase (cis-dodec-5-enoyl-CoA) (EC 1.3.3.6), encoded by YALI0E32835g or YALI0E06567g or YALI0D24750g or YALI0C23859g or YALI0E27654g or YALI0F10857g. PMID 12697341. POX2, POX4, POX5
- coenzyme A + 3-oxo-cis-dodec-5-enoyl-CoA → acetyl-CoA + cis-dec-3-enoyl-CoA in the peroxisome. acetyl-CoA C-acyltransferase (cis-dec-3-enoyl-CoA) (EC 2.3.1.16), encoded by YALI0E18568g. PMID 12697341. Reaction included due to orthology and bidirectional BLAST with S. cerevisiae gene, added by getModelFromHomology
- coenzyme A + 3-oxo-cis-octadec-9-enoyl-CoA → acetyl-CoA + cis-hexadec-7-enoyl-CoA in the peroxisome. acetyl-CoA C-acyltransferase (cis-hexadec-7-enoyl-CoA) (EC 2.3.1.16), encoded by YALI0E18568g. PMID 12697341. Reaction included due to orthology and bidirectional BLAST with S. cerevisiae gene, added by getModelFromHomology
- oxygen + cis-hexadec-7-enoyl-CoA → hydrogen peroxide + trans-2,cis-7-hexadecadienoyl-CoA in the peroxisome. acyl-CoA oxidase (cis-hexadec-7-enoyl-CoA) (EC 1.3.3.6), encoded by YALI0E32835g or YALI0E06567g or YALI0D24750g or YALI0C23859g or YALI0E27654g or YALI0F10857g. PMID 12697341. POX2, POX4, POX5
- coenzyme A + 3-oxo-cis-hexadec-7-enoyl-CoA → acetyl-CoA + cis-tetradec-5-enoyl-CoA in the peroxisome. acetyl-CoA C-acyltransferase (cis-tetradec-5-enoyl-CoA) (EC 2.3.1.16), encoded by YALI0E18568g. PMID 12697341. Reaction included due to orthology and bidirectional BLAST with S. cerevisiae gene, added by getModelFromHomology
- oxygen + cis-tetradec-5-enoyl-CoA → hydrogen peroxide + trans-2,cis-5-tetradecadienoyl-CoA in the peroxisome. acyl-CoA oxidase (cis-tetradec-5-enoyl-CoA) (EC 1.3.3.6), encoded by YALI0E32835g or YALI0E06567g or YALI0D24750g or YALI0C23859g or YALI0E27654g or YALI0F10857g. PMID 12697341. POX2, POX4, POX5
- coenzyme A + 3-oxo-cis-tetradec-5-enoyl-CoA → acetyl-CoA + cis-dodec-3-enoyl-CoA in the peroxisome. acetyl-CoA C-acyltransferase (cis-dodec-3-enoyl-CoA) (EC 2.3.1.16), encoded by YALI0E18568g. PMID 12697341. Reaction included due to orthology and bidirectional BLAST with S. cerevisiae gene, added by getModelFromHomology
- FAD + glutaryl-CoA → carbon dioxide + FADH2 + crotonoyl-CoA in the mitochondrion. glutaryl-CoA dehydrogenase, encoded by YALI0E33517g and YALI0E16929g and YALI0D20768g. Manual curation from iYali4
- ethanol + NAD → acetaldehyde + H+ + NADH in the cytoplasm. alcohol dehydrogenase (ethanol to acetaldehyde) (EC 1.1.1.1), encoded by YALI0A15147g or YALI0A16379g or YALI0D25630g or YALI0E07766g or YALI0E17787g. PMID 12702265. KEGG R00754. Reaction included due to orthology with S. cerevisiae gene, added by getModelFromHomology
- acetaldehyde + H2O + NADP(+) → acetate + 2 H+ + NADPH in the cytoplasm. aldehyde dehydrogenase (acetaldehyde, NADP) (EC 1.2.1.4), encoded by YALI0C03025g or YALI0D07942g or YALI0E00264g or YALI0F04444g. PMID 15256563. KEGG R00711. Reaction included due to orthology with S. cerevisiae gene, added by getModelFromHomology
- acetaldehyde + H+ + NADH → ethanol + NAD in the cytoplasm. alcohol dehydrogenase, (acetaldehyde to ethanol) (EC 1.1.1.1), encoded by YALI0A15147g or YALI0A16379g or YALI0D25630g or YALI0E07766g or YALI0E17787g. PMID 12499363. KEGG R00754.